A KEGG organism pathway
Organism: Streptococcus pyogenes Alab49 (serotype M53) (Prokaryotes > Bacteria > Bacilli > Streptococcus)
Genes are placed on KEGG's reference pathway by orthology. The organism may not use every step.

## Genes
  nth (SPYALAB49_000759): endonuclease III [K10773; EC 3.2.2.-, 4.2.99.18]
  ung (SPYALAB49_000735): uracil-DNA glycosylase [K03648; EC 3.2.2.27]
  mutY (SPYALAB49_001547): A/G-specific adenine glycosylase [K03575; EC 3.2.2.31]
  mutM (SPYALAB49_000450): formamidopyrimidine-DNA glycosylase [K10563; EC 3.2.2.23, 4.2.99.18]
  SPYALAB49_001784: methyladenine glycosylase family protein [K01246; EC 3.2.2.20]
  xth (SPYALAB49_000370): exodeoxyribonuclease III [K01142; EC 3.1.11.2]
  polA (SPYALAB49_000195): DNA polymerase I family protein [K02335; EC 2.7.7.7]
  recJ (SPYALAB49_000756): single-stranded-DNA-specific exonuclease RecJ [K07462; EC 3.1.-.-]
  ligA (SPYALAB49_000601): DNA ligase, NAD-dependent [K01972; EC 6.5.1.2]

Name of this pathway: Base excision repair - Streptococcus pyogenes Alab49 (serotype M53)
KEGG pathway stz03410
Class: Genetic Information Processing > Replication and repair
